73030.0 (lanl/friendlyNets): ubiquinol-8 biosynthesis (eukaryotic)
Organism: Dechloromonas agitata
3 reactions.
The model file names no subsystems; reactions are grouped by the subsystem or pathway that their identifiers have in BiGG, VMH, KEGG or MetaCyc, so a group may be only a fragment of its pathway.

1. RXN-9277 (rxn25474_c0), EC 1.14.13.-
   NADPH + O2 + H+ + 3-Octaprenyl-4-hydroxybenzoate → 3,4-dihydroxy-5-all-trans-octaprenylbenzoate + H2O + NADP  (cytosol)

2. 3-octaprenyl-4,5-dihydroxybenzoate methyltransferase (rxn22114_c0), EC 2.1.1.114
   S-Adenosyl-L-methionine + 3,4-dihydroxy-5-all-trans-octaprenylbenzoate → S-Adenosyl-homocysteine + H+ + 3-(3,7,11,15,19,23-octamethyltetracosa-2,6,10,14,18,22-hexaenyl) -4-hydroxy-5-methoxy-benzoic acid  (cytosol)

3. RXN-9283 (rxn25479_c0), EC 4.1.1.-
   3-(3,7,11,15,19,23-octamethyltetracosa-2,6,10,14,18,22-hexaenyl) -4-hydroxy-5-methoxy-benzoic acid + H+ → CO2 + 2-Octaprenyl-6-methoxyphenol  (cytosol)